L-tyrosine degradation III in an organism or community that the file does not name
Subsystem of bin_086 (David-Lee86/min-com-choc), a genome-scale metabolic model of an organism or community that the file does not name. It holds 4 reactions and 3 genes.

1. L-Tyrosine:2-oxoglutarate aminotransferase
   L-tyrosine + 2-oxoglutarate ⇌ 3-(4-hydroxyphenyl)pyruvate + L-glutamate  (cytosol)
   Genes: (bin_086_contig5_1341_2564_+) or (bin_086_contig4_28065_29597_-)

2. 4-hydroxyphenylpyruvate carboxy-lyase
   3-(4-hydroxyphenyl)pyruvate + H+ → (4-hydroxyphenyl)acetaldehyde + CO2  (cytosol)

3. 4-Hydroxyphenylethanol:NAD+ oxidoreductase
   H+ + (4-hydroxyphenyl)acetaldehyde + NADH → 4-tyrosol + NAD+  (cytosol)
   Genes: bin_086_contig1_61733_62911_+

4. L-tyrosine:pyruvate aminotransferase
   L-tyrosine + pyruvate ⇌ 3-(4-hydroxyphenyl)pyruvate + L-alanine  (cytosol)
   Genes: bin_086_contig5_1341_2564_+